A KEGG organism pathway
Organism: Scomber japonicus (chub mackerel) (Eukaryotes > Animals > Fishes > other Teleostei) (part 10 of 14)
The steps and any description are KEGG's general ones. This genome's genes are matched to them by orthology.

[Further reactions]
- Sucrose <=> D-Glucose + D-Fructose. Sucrose + H2O <=> D-Fructose + D-Glucose (R00801, EC 3.2.1.20). Catalysed by maltase-glucoamylase: si; lysosomal alpha-glucosidase: gaa2 (128367499), gaa (128378480); neutral alpha-glucosidase C: ganc (128375074).
- D-Glucose 1-phosphate <=> alpha-D-Glucose 1,6-bisphosphate. 3-Phospho-D-glyceroyl phosphate + D-Glucose 1-phosphate <=> 3-Phospho-D-glycerate + alpha-D-Glucose 1,6-bisphosphate (R01660, EC 2.7.1.106). Catalysed by glucose-1,6-bisphosphate synthase: pgm2l1 (128360078).
- alpha,alpha-Trehalose <=> D-Glucose. alpha,alpha-Trehalose + H2O <=> 2 D-Glucose (R00010, EC 3.2.1.28). Catalysed by alpha,alpha-trehalase: treh (128360500).
- Cellobiose <=> D-Glucose. Cellobiose + H2O <=> 2 D-Glucose (R00306, EC 3.2.1.21). Catalysed by beta-glucosidase: gba3.
- Cellodextrin <=> Cellobiose. Cellodextrin + (n-2) H2O <=> (n-2) D-Glucose + Cellobiose (R02887, EC 3.2.1.21). Catalysed by beta-glucosidase: gba3.
- beta-D-Glucoside <=> D-Glucose. beta-D-Glucoside + H2O <=> D-Glucose + ROH (R03527, EC 3.2.1.21). Catalysed by beta-glucosidase: gba3.
- UDP-glucuronate <=> D-Glucuronate. UDP-glucuronate + H2O <=> UDP + D-Glucuronate (R08615, EC 2.4.1.17). Catalysed by glucuronosyltransferase: 128355659, 128359320, 128359333, 128364547, 128364548, 128364690, 128365427, 128365428, 128365430, 128365431, 128365432, 128365433, 128365434, 128368340, 128369359, 128369360, 128369361, 128369387, ugt5d1, 128376997, 128377094, 128377188, 128378347, 128379223, 128381214, ugt5g1.
- D-Glucuronolactone <=> D-Glucarate. D-Glucuronolactone + NAD+ + 2 H2O <=> D-Glucarate + NADH + H+ (R02957, EC 1.2.1.3). Catalysed by aldehyde dehydrogenase (NAD+): 128360808, 128360809, 128367035, aldh3a2b, aldh16a1; aldehyde dehydrogenase family 9 member A1: aldh9a1a.1, aldh9a1b; aldehyde dehydrogenase family 7 member A1: aldh7a1.
- L-Arabitol <=> L-Arabinose. L-Arabitol + NAD+ <=> L-Arabinose + NADH + H+ (R01758, EC 1.1.1.21). Catalysed by aldehyde reductase: akr1b1.2 (128353222).
- L-Arabitol <=> L-Arabinose. L-Arabitol + NADP+ <=> L-Arabinose + NADPH + H+ (R01759, EC 1.1.1.21). Catalysed by aldehyde reductase: akr1b1.2.
- (GlcNAc)3 (Man)3 (Asn)1 <=> (GlcNAc)3 (LFuc)1 (Man)3 (Asn)1. GDP-L-fucose + G00014 <=> GDP + G10770 (R09319, EC 2.4.1.68). Catalysed by glycoprotein 6-alpha-L-fucosyltransferase: fut8b.
- (Gal)1 (GlcNAc)3 (LFuc)1 (Man)3 (Asn)1 <=> (Gal)1 (GlcNAc)2 (LFuc)1 (Man)3 (Asn)1. G13057 + H2O <=> N-Acetyl-D-glucosamine + G13058 (R09323, EC 3.2.1.52). Catalysed by hexosaminidase: 128381205.
- Indole-3-acetaldehyde <=> Indole-3-acetate. Indole-3-acetaldehyde + NAD+ + H2O <=> Indole-3-acetate + NADH + H+ (R02678, EC 1.2.1.3). Catalysed by aldehyde dehydrogenase (NAD+): 128360808, 128360809, 128367035, aldh3a2b, aldh16a1; aldehyde dehydrogenase family 9 member A1: aldh9a1a.1, aldh9a1b; aldehyde dehydrogenase family 7 member A1: aldh7a1.
- L-Tryptophan <=> Indolepyruvate. L-Tryptophan + H2O + Oxygen <=> Indolepyruvate + Ammonia + Hydrogen peroxide (R00677, EC 1.4.3.2). Catalysed by L-amino-acid oxidase: il4i1, 128383623, 128384080, 128384086.
- 3,4-Dihydroxyphenylacetaldehyde <=> 3,4-Dihydroxyphenylacetate. 3,4-Dihydroxyphenylacetaldehyde + NAD+ + H2O <=> 3,4-Dihydroxyphenylacetate + NADH + H+ (R03300, EC 1.2.1.5). Catalysed by aldehyde dehydrogenase (NAD(P)+): aldh3b4, aldh3b1.
- 3,4-Dihydroxyphenylacetaldehyde <=> 3,4-Dihydroxyphenylacetate. 3,4-Dihydroxyphenylacetaldehyde + NADP+ + H2O <=> 3,4-Dihydroxyphenylacetate + NADPH + H+ (R03302, EC 1.2.1.5). Catalysed by aldehyde dehydrogenase (NAD(P)+): aldh3b4, aldh3b1.
- L-Formylkynurenine <=> Formylanthranilate. L-Formylkynurenine + H2O <=> Formylanthranilate + L-Alanine (R03936, EC 3.7.1.3). Catalysed by kynureninase: kynu.
- Formylanthranilate <=> Anthranilate. Formylanthranilate + H2O <=> Formate + Anthranilate (R00988, EC 3.5.1.9). Catalysed by arylformamidase: afmid.
- Anthranilate <=> L-Kynurenine. L-Kynurenine + H2O <=> Anthranilate + L-Alanine (R00987, EC 3.7.1.3). Catalysed by kynureninase: kynu.
- L-Kynurenine <=> 4-(2-Aminophenyl)-2,4-dioxobutanoate. L-Kynurenine + 2-Oxoglutarate <=> 4-(2-Aminophenyl)-2,4-dioxobutanoate + L-Glutamate (R01956, EC 2.6.1.7). Catalysed by kynurenine---oxoglutarate transaminase / cysteine-S-conjugate beta-lyase / glutamine---phenylpyruvate transaminase: 128361951, 128379797, 128379798; kynurenine/2-aminoadipate aminotransferase: aadat.
- 3-Hydroxyanthranilate <=> Cinnavalininate. 2 3-Hydroxyanthranilate + 4 Oxygen <=> Cinnavalininate + 2 Superoxide + 2 Hydrogen peroxide + 2 H+ (R02670, EC 1.11.1.6). Catalysed by catalase: cat.
- Nicotinate D-ribonucleotide <=> Nicotinate. Nicotinate D-ribonucleotide + Diphosphate + ADP + Orthophosphate <=> Nicotinate + 5-Phospho-alpha-D-ribose 1-diphosphate + ATP + H2O + H+ (R01724, EC 6.3.4.21). Catalysed by nicotinate phosphoribosyltransferase: naprt (128361404).
- 1-Methylnicotinamide <=> N1-Methyl-4-pyridone-5-carboxamide. 1-Methylnicotinamide + Oxygen + H2O <=> N1-Methyl-4-pyridone-5-carboxamide + Hydrogen peroxide + H+ (R04085, EC 1.2.3.1). Catalysed by aldehyde oxidase: aox6.
- 1-Methylnicotinamide <=> N1-Methyl-2-pyridone-5-carboxamide. 1-Methylnicotinamide + Oxygen + H2O <=> N1-Methyl-2-pyridone-5-carboxamide + Hydrogen peroxide + H+ (R08408, EC 1.2.3.1). Catalysed by aldehyde oxidase: aox6.
- Nicotinate D-ribonucleotide <=> Deamino-NAD+. Deamino-NAD+ + H2O <=> AMP + Nicotinate D-ribonucleotide (R03004, EC 3.6.1.22, 3.6.1.9). Catalysed by ectonucleotide pyrophosphatase/phosphodiesterase family member 1/3: 128374592, enpp1; NAD+ diphosphatase: nudt12 (128364327), nudt13 (128381603).
- Nicotinate D-ribonucleotide <=> Nicotinate D-ribonucleoside. Nicotinate D-ribonucleotide + H2O <=> Nicotinate D-ribonucleoside + Orthophosphate (R03346, EC 3.1.3.5). Catalysed by 5'-nucleotidase: 128359171, nt5c2a, nt5c1aa, 128375398, 128375497, 128377080, nt5c2l1, nt5c2b, 128381754; 5'-nucleotidase: nt5e.
- Nicotinate D-ribonucleoside <=> Nicotinate. Nicotinate D-ribonucleoside + Orthophosphate <=> Nicotinate + alpha-D-Ribose 1-phosphate + H+ (R02295, EC 2.4.2.1). Catalysed by purine-nucleoside phosphorylase: pnp4a, pnp6, pnp4b, pnp5b, pnp5a.
- Nicotinate D-ribonucleotide <=> Nicotinate D-ribonucleoside. Nicotinate D-ribonucleotide + ADP <=> Nicotinate D-ribonucleoside + ATP (R03347, EC 2.7.1.173). Catalysed by nicotinamide/nicotinate riboside kinase: mibp2 (128359080), mibp (128361470), nmrk1 (128364593), 128368539.
- NAD+ <=> Nicotinamide. NAD+ + H2O <=> Nicotinamide + ADP-ribose (R00102, EC 3.2.2.6). Catalysed by ADP-ribosyl cyclase 1: 128382486, 128382843; NAD(+) hydrolase SARM1: sarm1 (128360252).
- NAD+ <=> NADP+. ATP + NAD+ <=> ADP + NADP+ (R00104, EC 2.7.1.23). Catalysed by NAD+ kinase: nadka (128357351), nadkb (128368906), nadk2 (128380488).
- NAD+ <=> Nicotinamide. NAD+ + Histone N6-acetyl-L-lysine + H2O <=> Nicotinamide + Histone-L-lysine + O-Acetyl-ADP-ribose + H+ (R10633, EC 2.3.1.286). Catalysed by NAD-dependent protein deacetylase sirtuin 1: sirt1 (128372556); NAD-dependent protein deacetylase sirtuin 2: sirt2 (128360236); NAD-dependent protein deacetylase sirtuin 3: sirt3 (128354968), si:dkey-103i16.6 (128358697); NAD-dependent protein deacetylase/lipoamidase sirtuin 4: sirt4 (128355845); NAD-dependent protein deacetylase sirtuin 5: 128361508, 128369210; NAD-dependent protein deacetylase sirtuin 6: sirt6 (128368880); NAD-dependent protein deacetylase sirtuin 7: sirt7 (128370487).
- NAD+ <=> Nicotinamide. NAD+ + Protein N6-acetyl-L-lysine + H2O <=> Nicotinamide + Protein lysine + O-Acetyl-ADP-ribose + H+ (R10634, EC 2.3.1.286). Catalysed by NAD-dependent protein deacetylase sirtuin 1: sirt1; NAD-dependent protein deacetylase sirtuin 2: sirt2; NAD-dependent protein deacetylase sirtuin 3: sirt3, si:dkey-103i16.6; NAD-dependent protein deacetylase/lipoamidase sirtuin 4: sirt4; NAD-dependent protein deacetylase sirtuin 5: 128361508, 128369210; NAD-dependent protein deacetylase sirtuin 6: sirt6; NAD-dependent protein deacetylase sirtuin 7: sirt7.
- NAD+ <=> NADP+. NADPH + NAD+ + H+ <=> NADP+ + NADH + H+ (R13176, EC 7.1.1.1). Catalysed by proton-translocating NAD(P)+ transhydrogenase: 128362481, nnt (128380583).
- dGDP <=> dGTP. dGTP + Pyruvate <=> dGDP + Phosphoenolpyruvate (R01858, EC 2.7.1.40). Catalysed by pyruvate kinase: pkma, pkmb, pklr.
- dGDP <=> dGMP. ATP + dGMP <=> ADP + dGDP (R02090, EC 2.7.4.8). Catalysed by guanylate kinase: guk1b, guk1a.
- dCDP <=> dCMP. ATP + dCMP <=> ADP + dCDP (R01665, EC 2.7.4.14). Catalysed by UMP-CMP kinase: cmpk1; UMP-CMP kinase 2, mitochondrial: cmpk2.
- dCDP <=> dCMP. dCDP + H2O <=> dCMP + Orthophosphate (R01667, EC 3.6.1.12). Catalysed by dCTP diphosphatase: dctpp1.
- Links Enzyme N6-(lipoyl)lysine + 4-Methyl-2-oxopentanoate and [Dihydrolipoyllysine-residue (2-methylpropanoyl)transferase] S-(3-methylbutanoyl)dihydrolipoyllysine. 4-Methyl-2-oxopentanoate + Enzyme N6-(lipoyl)lysine <=> [Dihydrolipoyllysine-residue (2-methylpropanoyl)transferase] S-(3-methylbutanoyl)dihydrolipoyllysine + CO2 (R01702, EC 1.2.4.4). Catalysed by 2-oxoisovalerate dehydrogenase E1 component subunit alpha: bckdha; 2-oxoisovalerate dehydrogenase E1 component subunit beta: bckdhb.
- L-Arginine <=> N(omega)-Hydroxyarginine. L-Arginine + Oxygen + NADPH + H+ <=> N(omega)-Hydroxyarginine + NADP+ + H2O (R00558, EC 1.14.13.39). Catalysed by nitric-oxide synthase, brain: nos1 (128364109).
- N(omega)-Hydroxyarginine <=> Nitric oxide. NADPH + 2 N(omega)-Hydroxyarginine + 2 Oxygen + H+ <=> NADP+ + 2 Nitric oxide + 2 L-Citrulline + 2 H2O (R00111, EC 1.14.13.39). Catalysed by nitric-oxide synthase, brain: nos1.
- 4-Guanidinobutanoate <=> 4-Aminobutanoate. L-Arginine + 4-Aminobutanoate <=> L-Ornithine + 4-Guanidinobutanoate (R01989, EC 2.1.4.1). Catalysed by glycine amidinotransferase: gatm.
- 4-Aminobutanoate <=> Homocarnosine. Homocarnosine + H2O <=> 4-Aminobutanoate + L-Histidine (R01992, EC 3.4.13.18). Catalysed by cytosolic nonspecific dipeptidase: cndp2.
- 4-Guanidinobutanoate <=> 4-Aminobutanoate. 4-Guanidinobutanoate + H2O <=> 4-Aminobutanoate + Urea (R01990, EC 3.5.3.7). Catalysed by taurocyamine/4-guanidinobutanoate/3-guanidinopropanoate hydrolase: agmat (128357822).
- D-Arginine <=> 5-Guanidino-2-oxopentanoate. D-Arginine + H2O + Oxygen <=> 5-Guanidino-2-oxopentanoate + Ammonia + Hydrogen peroxide (R02923, EC 1.4.3.3). Catalysed by D-amino-acid oxidase: 128364378.
- L-Citrulline <=> L-Arginine. 2 L-Arginine + 4 Oxygen + 3 NADPH + 3 H+ <=> 2 Nitric oxide + 2 L-Citrulline + 3 NADP+ + 4 H2O (R00557, EC 1.14.13.39). Catalysed by nitric-oxide synthase, brain: nos1.
- Pyridoxal phosphate <=> Pyridoxamine phosphate. Pyridoxamine phosphate + H2O + Oxygen <=> Pyridoxal phosphate + Ammonia + Hydrogen peroxide (R00277, EC 1.4.3.5). Catalysed by pyridoxamine 5'-phosphate oxidase: pnpo.
- Pyridoxamine phosphate <=> Pyridoxamine. ATP + Pyridoxamine <=> ADP + Pyridoxamine phosphate (R02493, EC 2.7.1.35). Catalysed by pyridoxine kinase: 128368170, pdxkb.
- Pyridoxamine phosphate <=> Pyridoxamine. Pyridoxamine + Orthophosphate <=> Pyridoxamine phosphate + H2O (R02494, EC 3.1.3.74). Catalysed by pyridoxal phosphatase: pdxp; pyridoxal phosphate phosphatase PHOSPHO2: phospho2.
- D-Gluconic acid <=> D-Glucono-1,5-lactone. D-Glucono-1,5-lactone + H2O <=> D-Gluconic acid (R01519, EC 3.1.1.17). Catalysed by gluconolactonase: rgn.
- D-Gluconic acid <=> 6-Phospho-D-gluconate. ATP + D-Gluconic acid <=> ADP + 6-Phospho-D-gluconate (R01737, EC 2.7.1.12). Catalysed by gluconokinase: 128364578.
- Tryptamine <=> Indole-3-acetaldehyde. Tryptamine + H2O + Oxygen <=> Indole-3-acetaldehyde + Ammonia + Hydrogen peroxide (R02173, EC 1.4.3.22, 1.4.3.4). Catalysed by monoamine oxidase: maoa, si:ch211-127i16.2; diamine oxidase: aoc1 (128382217).
- Pregnenolone <=> 3beta-Hydroxypregn-5-en-20-one sulfate. Pregnenolone + Sulfate <=> 3beta-Hydroxypregn-5-en-20-one sulfate + H2O (R08942, EC 3.1.6.2). Catalysed by steryl-sulfatase: sts.
- Pregnenolone <=> 3beta-Hydroxypregn-5-en-20-one sulfate. Pregnenolone + 3'-Phosphoadenylyl sulfate <=> 3beta-Hydroxypregn-5-en-20-one sulfate + Adenosine 3',5'-bisphosphate (R08978, EC 2.8.2.2). Catalysed by alcohol sulfotransferase: sult2st3, 128381012, 128381338.
- 17alpha-Hydroxyprogesterone <=> Androstenedione. 17alpha-Hydroxyprogesterone + [Reduced NADPH---hemoprotein reductase] + Oxygen <=> Androstenedione + Acetate + [Oxidized NADPH---hemoprotein reductase] + H2O (R08518, EC 1.14.14.32). Catalysed by steroid 17alpha-monooxygenase / 17alpha-hydroxyprogesterone deacetylase: cyp17a1, 128384087.
- Androstenedione <=> 11beta-Hydroxyandrost-4-ene-3,17-dione. 2 Reduced adrenal ferredoxin + Androstenedione + Oxygen + 2 H+ <=> 11beta-Hydroxyandrost-4-ene-3,17-dione + 2 Oxidized adrenal ferredoxin + H2O (R02725, EC 1.14.15.4). Catalysed by steroid 11beta-monooxygenase: 128366469.
- 11beta-Hydroxyandrost-4-ene-3,17-dione <=> Adrenosterone. 11beta-Hydroxyandrost-4-ene-3,17-dione + NADP+ <=> Adrenosterone + NADPH + H+ (R04758, EC 1.1.1.146). Catalysed by corticosteroid 11-beta-dehydrogenase isozyme 1: hsd11b1la.
- Androstenedione <=> 5alpha-Androstane-3,17-dione. 5alpha-Androstane-3,17-dione + NADP+ <=> Androstenedione + NADPH + H+ (R10242, EC 1.3.1.22). Catalysed by 3-oxo-5-alpha-steroid 4-dehydrogenase 1: srd5a1; 3-oxo-5-alpha-steroid 4-dehydrogenase 2: srd5a2b, 128378393; 3-oxo-5-alpha-steroid 4-dehydrogenase 3 / polyprenol reductase: srd5a3.
- 5alpha-Androstane-3,17-dione <=> Dihydrotestosterone. 5alpha-Androstane-3,17-dione + NADPH + H+ <=> Dihydrotestosterone + NADP+ (R13220, EC 1.1.1.64). Catalysed by testosterone 17beta-dehydrogenase (NADP+): hsd17b3.
- Androsterone <=> 5alpha-Androstane-3,17-dione. Androsterone + NAD+ <=> 5alpha-Androstane-3,17-dione + NADH + H+ (R02476, EC 1.1.1.-). Catalysed by 11-cis-retinol dehydrogenase / 3alpha-hydroxysteroid dehydrogenase: rdh5.
- Androsterone <=> Androsterone glucuronide. Androsterone + UDP-glucuronate <=> Androsterone glucuronide + UDP (R02478, EC 2.4.1.17). Catalysed by glucuronosyltransferase: 128355659, 128359320, 128359333, 128364547, 128364548, 128364690, 128365427, 128365428, 128365430, 128365431, 128365432, 128365433, 128365434, 128368340, 128369359, 128369360, 128369361, 128369387, ugt5d1, 128376997, 128377094, 128377188, 128378347, 128379223, 128381214, ugt5g1.
- Progesterone <=> 5beta-Pregnane-3,20-dione. 5beta-Pregnane-3,20-dione + Acceptor <=> Progesterone + Reduced acceptor (R02215, EC 1.3.99.6). Catalysed by 3-oxo-5-beta-steroid 4-dehydrogenase: 128359071, 128385268.
- Progesterone <=> 11beta-Hydroxyprogesterone. Progesterone + 2 Reduced ferredoxin + Oxygen + 2 H+ <=> 11beta-Hydroxyprogesterone + 2 Oxidized ferredoxin + H2O (R02218, EC 1.14.15.4). Catalysed by steroid 11beta-monooxygenase: 128366469.
- 11beta-Hydroxyprogesterone <=> Corticosterone. 11beta-Hydroxyprogesterone + [Reduced NADPH---hemoprotein reductase] + Oxygen <=> Corticosterone + [Oxidized NADPH---hemoprotein reductase] + H2O (R03849, EC 1.14.14.16). Catalysed by steroid 21-monooxygenase: cyp21a2.
- Progesterone <=> 5beta-Pregnane-3,20-dione. Progesterone + NADPH + H+ <=> 5beta-Pregnane-3,20-dione + NADP+ (R02219, EC 1.3.1.3). Catalysed by 3-oxo-5-beta-steroid 4-dehydrogenase: 128359071, 128385268.
- Dehydroepiandrosterone <=> Dehydroepiandrosterone sulfate. Dehydroepiandrosterone sulfate + H2O <=> Dehydroepiandrosterone + Sulfate (R03404, EC 3.1.6.2). Catalysed by steryl-sulfatase: sts.
- Dehydroepiandrosterone <=> Dehydroepiandrosterone sulfate. 3'-Phosphoadenylyl sulfate + Dehydroepiandrosterone <=> Adenosine 3',5'-bisphosphate + Dehydroepiandrosterone sulfate (R03405, EC 2.8.2.2). Catalysed by alcohol sulfotransferase: sult2st3, 128381012, 128381338.
- Estrone <=> Estradiol-17beta. Estradiol-17beta + NAD+ <=> Estrone + NADH + H+ (R02352, EC 1.1.1.62). Catalysed by 17beta-estradiol 17-dehydrogenase: 128361791; 17beta-estradiol 17-dehydrogenase / very-long-chain 3-oxoacyl-CoA reductase: hsd17b12a (128358314), hsd20b2 (128370927), hsd17b12b (128382819); 17beta-estradiol 17-dehydrogenase / 3alpha(17beta)-hydroxysteroid dehydrogenase (NAD+): hsd17b2; 17beta-estradiol 17-dehydrogenase / 3alpha(17beta)-hydroxysteroid dehydrogenase (NAD+) / 3-oxoacyl-[acyl-carrier protein] reductase alpha subunit: hsd17b8; 17beta-estradiol 17-dehydrogenase / 3beta-hydroxysteroid 3-dehydrogenase: hsd17b7, 128368776.
- Estradiol-17beta <=> 19-Oxotestosterone. 19-Oxotestosterone + Oxygen + [Reduced NADPH---hemoprotein reductase] <=> Estradiol-17beta + Formate + [Oxidized NADPH---hemoprotein reductase] + H2O (R03087, EC 1.14.14.14). Catalysed by aromatase: 128359247, cyp19a1a.
- 19-Oxotestosterone <=> 19-Hydroxytestosterone. 19-Hydroxytestosterone + [Reduced NADPH---hemoprotein reductase] + Oxygen <=> 19-Oxotestosterone + [Oxidized NADPH---hemoprotein reductase] + 2 H2O (R04761, EC 1.14.14.14). Catalysed by aromatase: 128359247, cyp19a1a.
- 19-Hydroxytestosterone <=> Testosterone. Testosterone + [Reduced NADPH---hemoprotein reductase] + Oxygen <=> 19-Hydroxytestosterone + [Oxidized NADPH---hemoprotein reductase] + H2O (R02501, EC 1.14.14.14). Catalysed by aromatase: 128359247, cyp19a1a.
- Testosterone <=> Androstenediol. Testosterone + H+ + NADH <=> Androstenediol + NAD+ (R02499, EC 1.1.1.145, 5.3.3.1). Catalysed by 3beta-hydroxy-Delta5-steroid dehydrogenase / steroid Delta-isomerase: hsd3b1.
- Estriol <=> 16alpha-Hydroxyestrone. Estriol + NAD+ <=> 16alpha-Hydroxyestrone + NADH + H+ (R04681, EC 1.1.1.62). Catalysed by 17beta-estradiol 17-dehydrogenase: 128361791; 17beta-estradiol 17-dehydrogenase / very-long-chain 3-oxoacyl-CoA reductase: hsd17b12a, hsd20b2, hsd17b12b; 17beta-estradiol 17-dehydrogenase / 3alpha(17beta)-hydroxysteroid dehydrogenase (NAD+): hsd17b2; 17beta-estradiol 17-dehydrogenase / 3alpha(17beta)-hydroxysteroid dehydrogenase (NAD+) / 3-oxoacyl-[acyl-carrier protein] reductase alpha subunit: hsd17b8; 17beta-estradiol 17-dehydrogenase / 3beta-hydroxysteroid 3-dehydrogenase: hsd17b7, 128368776.
- Estriol <=> 16alpha-Hydroxyestrone. Estriol + NADP+ <=> 16alpha-Hydroxyestrone + NADPH + H+ (R04682, EC 1.1.1.62). Catalysed by 17beta-estradiol 17-dehydrogenase: 128361791; 17beta-estradiol 17-dehydrogenase / very-long-chain 3-oxoacyl-CoA reductase: hsd17b12a, hsd20b2, hsd17b12b; 17beta-estradiol 17-dehydrogenase / 3alpha(17beta)-hydroxysteroid dehydrogenase (NAD+): hsd17b2; 17beta-estradiol 17-dehydrogenase / 3alpha(17beta)-hydroxysteroid dehydrogenase (NAD+) / 3-oxoacyl-[acyl-carrier protein] reductase alpha subunit: hsd17b8; 17beta-estradiol 17-dehydrogenase / 3beta-hydroxysteroid 3-dehydrogenase: hsd17b7, 128368776.
- Estrone <=> Estradiol-17beta. Estradiol-17beta + NADP+ <=> Estrone + NADPH + H+ (R02353, EC 1.1.1.62). Catalysed by 17beta-estradiol 17-dehydrogenase: 128361791; 17beta-estradiol 17-dehydrogenase / very-long-chain 3-oxoacyl-CoA reductase: hsd17b12a, hsd20b2, hsd17b12b; 17beta-estradiol 17-dehydrogenase / 3alpha(17beta)-hydroxysteroid dehydrogenase (NAD+): hsd17b2; 17beta-estradiol 17-dehydrogenase / 3alpha(17beta)-hydroxysteroid dehydrogenase (NAD+) / 3-oxoacyl-[acyl-carrier protein] reductase alpha subunit: hsd17b8; 17beta-estradiol 17-dehydrogenase / 3beta-hydroxysteroid 3-dehydrogenase: hsd17b7, 128368776.
- Estrone <=> 16alpha-Hydroxyestrone. Estrone + H+ + Oxygen + NADPH <=> 16alpha-Hydroxyestrone + NADP+ + H2O (R02356, EC 1.14.14.1). Catalysed by cytochrome P450 family 3 subfamily A: 128357806, 128373363, 128373364, 128377472, 128377489, 128377503, 128377512, 128377523.
- Thymine <=> Thymidine. Thymidine + Orthophosphate <=> Thymine + 2-Deoxy-D-ribose 1-phosphate (R01570, EC 2.4.2.4). Catalysed by thymidine phosphorylase: tymp (128385142).
- Thymidine <=> dTMP. ATP + Thymidine <=> ADP + dTMP (R01567, EC 2.7.1.21). Catalysed by thymidine kinase: tk2 (128373074), tk1 (128375597).
- dTMP <=> dTDP. dTDP + H2O <=> dTMP + Orthophosphate (R02092, EC 3.6.1.5). Catalysed by apyrase: entpd3, entpd1.
- dTDP <=> dTTP. dTTP + H2O <=> dTDP + Orthophosphate (R02095, EC 3.6.1.5). Catalysed by apyrase: entpd3, entpd1.
- dTTP <=> dTMP. dTTP + H2O <=> dTMP + Diphosphate (R11323, EC 3.6.1.9, 3.6.1.-). Catalysed by ectonucleotide pyrophosphatase/phosphodiesterase family member 1/3: 128374592, enpp1; putative bifunctional nucleoside triphosphate pyrophosphatase / methyltransferase: asmtl.
- Thymidine <=> dTMP. dTMP + H2O <=> Thymidine + Orthophosphate (R01569, EC 3.1.3.5, 3.1.3.89). Catalysed by 5'-nucleotidase: 128359171, nt5c2a, nt5c1aa, 128375398, 128375497, 128377080, nt5c2l1, nt5c2b, 128381754; 5'-deoxynucleotidase: hddc2; 5'-nucleotidase: nt5e.
- iGb4-Cer + UDP-N-acetyl-D-galactosamine <=> (Gal)2 (GalNAc)2 (Glc)1 (Cer)1. UDP-N-acetyl-D-galactosamine + iGb4-Cer <=> UDP + G02977 (R11322, EC 2.4.1.88). Catalysed by globoside alpha-N-acetylgalactosaminyltransferase: 128356282, 128357557, 128378368.
- Thomsen-Friedenreich antigen <=> Sialyl T antigen. CMP-N-acetylneuraminate + Thomsen-Friedenreich antigen <=> CMP + Sialyl T antigen (R05913, EC 2.4.3.4). Catalysed by beta-galactoside alpha-2,3-sialyltransferase (sialyltransferase 4A): 128373988; beta-galactoside alpha-2,3-sialyltransferase (sialyltransferase 4B): st3gal2 (128359479).
- Sialyl T antigen <=> (Gal)1 (GalNAc)1 (Neu5Ac)2 (Ser/Thr)1. CMP-N-acetylneuraminate + Sialyl T antigen <=> CMP + G00027 (R05914, EC 2.4.3.3, 2.4.3.7). Catalysed by N-acetylgalactosaminide alpha-2,6-sialyltransferase (sialyltransferase 7C): st6galnac3 (128369274); N-acetylgalactosaminide alpha-2,6-sialyltransferase (sialyltransferase 7D): st6galnac4 (128379796); alpha-N-acetylgalactosaminide alpha-2,6-sialyltransferase (sialyltransferase 7A): 128381091; alpha-N-acetylgalactosaminide alpha-2,6-sialyltransferase (sialyltransferase 7B): st6galnac (128381909).
- (GalNAc)1 (GlcNAc)1 (Ser/Thr)1 <=> (Gal)1 (GalNAc)1 (GlcNAc)1 (Ser/Thr)1. UDP-D-galactose + G00031 <=> UDP + G00032 (R07628, EC 2.4.1.-). Catalysed by beta-1,4-galactosyltransferase 5: b4galt5.
- Biotin <=> Biotinyl-5'-AMP. ATP + Biotin <=> Diphosphate + Biotinyl-5'-AMP (R01074, EC 6.3.4.10, 6.3.4.11, 6.3.4.15, 6.3.4.9). Catalysed by biotin---protein ligase: hlcs (128371873).
- Biotinyl-5'-AMP <=> Holo-[carboxylase]. Biotinyl-5'-AMP + Apo-[carboxylase] <=> AMP + Holo-[carboxylase] (R05145, EC 6.3.4.10, 6.3.4.11, 6.3.4.15, 6.3.4.9). Catalysed by biotin---protein ligase: hlcs.
- HCO3- <=> CO2. HCO3- + H+ <=> CO2 + H2O (R10092, EC 4.2.1.1). Catalysed by carbonic anhydrase: ca6 (128356981), ca7 (128357275), ca5a (128358639), ca12 (128358958), ca14 (128366291), ca8 (128368571), car15 (128379831); carbonic anhydrase 2: cahz (128369077), 128382048; carbonic anhydrase 4: ca4b (128359890), ca4c (128370883), ca4a (128371936), 128381126, 128381127.
- Starch <=> alpha-D-Glucose. Starch + H2O <=> D-Glucose + Starch (R01790, EC 3.2.1.3). Catalysed by maltase-glucoamylase: si.
- Starch <=> Dextrin. Starch <=> Dextrin + Maltose (R02112, EC 3.2.1.1). Catalysed by alpha-amylase: amy2a (128368591).
- Maltodextrin <=> Maltose. Maltodextrin + H2O <=> Maltose (R11262, EC 3.2.1.1). Catalysed by alpha-amylase: amy2a.
- Maltose <=> D-Glucose. Maltose + H2O <=> 2 D-Glucose (R00028, EC 3.2.1.20). Catalysed by maltase-glucoamylase: si; lysosomal alpha-glucosidase: gaa2, gaa; neutral alpha-glucosidase C: ganc.
- S-Adenosyl-L-homocysteine <=> S-Adenosyl-L-methionine. S-Adenosyl-L-methionine + Glycine <=> S-Adenosyl-L-homocysteine + Sarcosine (R00367, EC 2.1.1.20). Catalysed by glycine N-methyltransferase: gnmt (128375518).
- 6-Pyruvoyltetrahydropterin <=> 6-Lactoyl-5,6,7,8-tetrahydropterin. 6-Lactoyl-5,6,7,8-tetrahydropterin + NADP+ <=> 6-Pyruvoyltetrahydropterin + NADPH + H+ (R04285, EC 1.1.1.184, 1.1.1.21). Catalysed by aldehyde reductase: akr1b1.2; carbonyl reductase 1: cbr1 (128373378).
- 6-Lactoyl-5,6,7,8-tetrahydropterin <=> Tetrahydrobiopterin. Tetrahydrobiopterin + NADP+ <=> 6-Lactoyl-5,6,7,8-tetrahydropterin + NADPH + H+ (R01813, EC 1.1.1.153). Catalysed by sepiapterin reductase: sprb, spra.
- Tetrahydrobiopterin <=> Dihydrobiopterin. Dihydrobiopterin + NADH + H+ <=> Tetrahydrobiopterin + NAD+ (R01793, EC 1.5.1.34). Catalysed by dihydropteridine reductase: qdpra (128362881).
- 7,8-Dihydrobiopterin <=> Sepiapterin. 7,8-Dihydrobiopterin + NADP+ <=> Sepiapterin + NADPH + H+ (R02975, EC 1.1.1.153, 1.1.1.184). Catalysed by sepiapterin reductase: sprb, spra; carbonyl reductase 1: cbr1.
- Tetrahydrobiopterin <=> Dihydrobiopterin. Dihydrobiopterin + NADPH + H+ <=> Tetrahydrobiopterin + NADP+ (R01794, EC 1.5.1.34). Catalysed by dihydropteridine reductase: qdpra.
- Tetrahydrobiopterin <=> 4a-Hydroxytetrahydrobiopterin. L-Phenylalanine + Tetrahydrobiopterin + Oxygen <=> L-Tyrosine + 4a-Hydroxytetrahydrobiopterin (R07211, EC 1.14.16.1). Catalysed by phenylalanine-4-hydroxylase: pah.
- 4a-Hydroxytetrahydrobiopterin <=> Dihydrobiopterin. 4a-Hydroxytetrahydrobiopterin <=> Dihydrobiopterin + H2O (R04734, EC 4.2.1.96). Catalysed by 4a-hydroxytetrahydrobiopterin dehydratase: 128371965, pcbd1 (128372597).
- Tetrahydrobiopterin <=> 4a-Hydroxytetrahydrobiopterin. L-Tyrosine + Tetrahydrobiopterin + Oxygen <=> 3,4-Dihydroxy-L-phenylalanine + 4a-Hydroxytetrahydrobiopterin (R07212, EC 1.14.16.2). Catalysed by tyrosine 3-monooxygenase: th2, th.
- Tetrahydrobiopterin <=> 4a-Hydroxytetrahydrobiopterin. L-Tryptophan + Tetrahydrobiopterin + Oxygen <=> 5-Hydroxy-L-tryptophan + 4a-Hydroxytetrahydrobiopterin (R07213, EC 1.14.16.4). Catalysed by tryptophan 5-monooxygenase: tph2, tph1a, 128380979.
- Tetrahydrobiopterin <=> 6-(1'-Hydroxy-2'-oxopropyl)-tetrahydropterin. Tetrahydrobiopterin + NADP+ <=> 6-(1'-Hydroxy-2'-oxopropyl)-tetrahydropterin + NADPH + H+ (R11764, EC 1.1.1.21). Catalysed by aldehyde reductase: akr1b1.2.
- 6-(1'-Hydroxy-2'-oxopropyl)-tetrahydropterin <=> 6-Pyruvoyltetrahydropterin. 6-(1'-Hydroxy-2'-oxopropyl)-tetrahydropterin + NADP+ <=> 6-Pyruvoyltetrahydropterin + NADPH + H+ (R11763, EC 1.1.1.153). Catalysed by sepiapterin reductase: sprb, spra.
- Tetrahydrobiopterin <=> 7,8-Dihydrobiopterin. Tetrahydrobiopterin + NADP+ <=> 7,8-Dihydrobiopterin + NADPH + H+ (R11765, EC 1.5.1.3). Catalysed by dihydrofolate reductase: zgc:153031, dhfr.
- Naringenin <=> Naringenin 7-O-beta-D-glucoside. Naringenin 7-O-beta-D-glucoside + H2O <=> Naringenin + beta-D-Glucose (R13081, EC 3.2.1.21). Catalysed by beta-glucosidase: gba3.
- N-Acetylneuraminate <=> N-Acetyl-D-mannosamine. N-Acetylneuraminate <=> N-Acetyl-D-mannosamine + Pyruvate (R01811, EC 4.1.3.3). Catalysed by N-acetylneuraminate lyase: npl (128361629).
- Tyramine <=> 4-Hydroxyphenylacetaldehyde. Tyramine + H2O + Oxygen <=> 4-Hydroxyphenylacetaldehyde + Ammonia + Hydrogen peroxide (R02382, EC 1.4.3.21, 1.4.3.4). Catalysed by monoamine oxidase: maoa, si:ch211-127i16.2; primary-amine oxidase: 128378641, 128379627.
- Very-long-chain acyl-CoA <=> Very-long-chain trans-2,3-dehydroacyl-CoA. Very-long-chain acyl-CoA + NADP+ <=> Very-long-chain trans-2,3-dehydroacyl-CoA + NADPH + H+ (R10828, EC 1.3.1.93). Catalysed by very-long-chain enoyl-CoA reductase: tecrb (128371375), tecra (128379556), tecrl2a (128382735).
- 1,3-Diaminopropane <=> 3-Aminopropanal. 1,3-Diaminopropane + Oxygen + H2O <=> 3-Aminopropanal + Ammonia + Hydrogen peroxide (R03139, EC 1.4.3.21). Catalysed by primary-amine oxidase: 128378641, 128379627.
- (S)-4-Hydroxymandelonitrile <=> Dhurrin. Dhurrin + H2O <=> (S)-4-Hydroxymandelonitrile + beta-D-Glucose (R10035, EC 3.2.1.21). Catalysed by beta-glucosidase: gba3.
- Sphinganine <=> Sphinganine 1-phosphate. ATP + Sphinganine <=> ADP + Sphinganine 1-phosphate (R02976, EC 2.7.1.91). Catalysed by sphingosine kinase: 128364649, sphk2, 128379165.
- Sphinganine 1-phosphate <=> Ethanolamine phosphate. Sphinganine 1-phosphate <=> Ethanolamine phosphate + Hexadecanal (R02464, EC 4.1.2.27). Catalysed by sphinganine-1-phosphate aldolase: sgpl1.
- Ethanolamine phosphate <=> Acetaldehyde. Ethanolamine phosphate + H2O <=> Acetaldehyde + Ammonia + Orthophosphate (R00748, EC 4.2.3.2). Catalysed by ethanolamine-phosphate phospho-lyase: etnppl (128384278).
- Sphinganine <=> Dihydroceramide. Dihydroceramide + H2O <=> Fatty acid + Sphinganine (R06518, EC 3.5.1.23). Catalysed by dihydroceramidase: acer3 (128371354); acid ceramidase: asah1b.

This pathway is Metabolic pathways - Scomber japonicus (chub mackerel).
KEGG pathway sjo01100
